Path2Models BMID000000141661: Ethylbenzene degradation
Organism: Yersinia pseudotuberculosis serotype I (strain IP32953)
2 reactions and 4 genes.
The model assigns no subsystems; reactions are grouped by the KEGG pathway of their KEGG reaction, so a group may be only a fragment of its pathway. Arrows are two-way because the pipeline did not curate directions.

1. R05506, EC 2.3.1.-, 2.3.1.16
   CoA + 3-oxo-3-phenylpropionyl-CoA ⇌ acetyl-CoA(4-) + benzoyl-CoA  (intracellular)
   Genes: YPTB0266 or YPTB2637 or YPTB0275

2. R05440, EC 1.14.12.-
   H(+) + NADH(2-) + ethylbenzene + dioxygen ⇌ cis-1,2-dihydro-3-ethylcatechol + NAD(+)  (intracellular)
   Genes: YPTB3200

Genes: YPTB0266, YPTB2637, YPTB0275, YPTB3200